One subsystem of Staphylococcus_aureus_RF122_SEED_model (yw595/SEED), a genome-scale metabolic model of Staphylococcus aureus RF122: 30 reactions and 18 genes.

1. Deoxyinosine:orthophosphate ribosyltransferase, EC 2.4.2.4
   Phosphate + H+ + Deoxyinosine ⇌ HYXN + deoxyribose-1-phosphate  (cytosol)
   Genes: (peg.1961) or (peg.196)

2. Inosine ribohydrolase, EC 3.2.2.1
   H2O + Inosine ⇌ D-Ribose + HYXN  (cytosol)
   Genes: peg.401

3. Adenosine ribohydrolase, EC 3.2.2.1
   H2O + Adenosine ⇌ D-Ribose + Adenine  (cytosol)
   Genes: peg.401

4. Guanosine ribohydrolase, EC 3.2.2.1
   H2O + Guanosine ⇌ D-Ribose + Guanine  (cytosol)
   Genes: peg.401

5. Xanthosine ribohydrolase, EC 3.2.2.1
   H2O + Xanthosine ⇌ D-Ribose + XAN  (cytosol)
   Genes: peg.401

6. Xanthosine:orthophosphate ribosyltransferase, EC 2.4.2.-, 2.4.2.1
   Phosphate + H+ + Xanthosine ⇌ XAN + Ribose 1-phosphate  (cytosol)
   Genes: (peg.1961) or (peg.196)

7. XMP:pyrophosphate phosphoribosyltransferase, EC 2.4.2.8
   PRPP + XAN → PPi + XMP  (cytosol)
   Genes: peg.352

8. Xanthosine-5'-phosphate:L-glutamine amido-ligase (AMP-forming), EC 6.3.5.2
   H2O + ATP + L-Glutamine + XMP → PPi + AMP + L-Glutamate + H+ + GMP  (cytosol)
   Genes: peg.355

9. NADH:guanosine-5'-phosphate oxidoreductase(deaminating), EC 1.7.1.7
   NADPH + 2 H+ + GMP → NADP + NH3 + IMP  (cytosol)
   Genes: peg.1580

10. IMP:NAD+ oxidoreductase, EC 1.1.1.205
   H2O + NAD + IMP ⇌ NADH + H+ + XMP  (cytosol)
   Genes: peg.354

11. Xanthosine 5'-phosphate phosphohydrolase, EC 3.1.3.5
   H2O + XMP → Phosphate + H+ + Xanthosine  (cytosol)
   Genes: (peg.153) or (peg.890)

12. IMP:L-aspartate ligase (GDP-forming), EC 6.3.4.4
   GTP + L-Aspartate + IMP → Phosphate + GDP + 2 H+ + Adenylosuccinate  (cytosol)
   Genes: peg.147

13. N6-(1,2-Dicarboxyethyl)AMP AMP-lyase, EC 4.3.2.2
   Adenylosuccinate ⇌ AMP + Fumarate  (cytosol)
   Genes: peg.1786

14. Inosine 5'-monophosphate phosphohydrolase, EC 3.1.3.5
   H2O + IMP → Phosphate + H+ + Inosine  (cytosol)
   Genes: (peg.153) or (peg.890)

15. inosine:orthophosphate ribosyltransferase, EC 2.4.2.15
   Phosphate + H+ + Inosine ⇌ HYXN + Ribose 1-phosphate  (cytosol)
   Genes: (peg.1961) or (peg.196)

16. IMP:pyrophosphate phosphoribosyltransferase, EC 2.4.2.8
   PRPP + HYXN → PPi + IMP  (cytosol)
   Genes: peg.115

17. Adenosine:orthophosphate ribosyltransferase, EC 2.4.2.1
   Phosphate + H+ + Adenosine ⇌ Adenine + Ribose 1-phosphate  (cytosol)
   Genes: (peg.1961) or (peg.196)

18. AMP:pyrophosphate phosphoribosyltransferase, EC 2.4.2.8
   PRPP + Adenine → PPi + AMP  (cytosol)
   Genes: peg.1412

19. guanosine:orthophosphate ribosyltransferase, EC 2.4.2.15
   Phosphate + H+ + Guanosine ⇌ Guanine + Ribose 1-phosphate  (cytosol)
   Genes: (peg.1961) or (peg.196)

20. GMP:pyrophosphate phosphoribosyltransferase, EC 2.4.2.7
   PRPP + Guanine → PPi + GMP  (cytosol)
   Genes: peg.115

21. Guanosine 5'-monophosphate phosphohydrolase, EC 3.1.3.5
   H2O + GMP → Phosphate + H+ + Guanosine  (cytosol)
   Genes: (peg.153) or (peg.890)

22. ATP:AMP phosphotransferase, EC 2.7.4.3
   ATP + AMP ⇌ 2 ADP  (cytosol)
   Genes: peg.2056

23. dGTP triphosphohydrolase, EC 3.1.5.1
   H2O + dGTP ⇌ H+ + Deoxyguanosine + Triphosphate  (cytosol)
   Genes: peg.589

24. ATP:deoxyguanosine 5'-phosphotransferase, EC 2.7.1.113
   ATP + Deoxyguanosine ⇌ ADP + dGMP  (cytosol)
   Genes: peg.5 and peg.6

25. 2'-Deoxyguanosine 5'-monophosphate phosphohydrolase, EC 3.1.3.5
   H2O + dGMP → Phosphate + H+ + Deoxyguanosine  (cytosol)
   Genes: (peg.153) or (peg.890)

26. Adenosine 5'-monophosphate phosphohydrolase, EC 3.1.3.5
   H2O + AMP → Phosphate + H+ + Adenosine  (cytosol)
   Genes: (peg.153) or (peg.890)

27. ATP:nucleoside-diphosphate phosphatransferase, EC 2.7.4.6
   ATP + GDP ⇌ ADP + GTP  (cytosol)
   Genes: peg.1077

28. ATP:deoxyadenosine 5'-phosphotransferase, EC 2.7.1.76
   ATP + Deoxyadenosine ⇌ ADP + dAMP  (cytosol)
   Genes: peg.5 and peg.6

29. ATP:AMP phosphotransferase, EC 2.7.4.3
   ATP + dAMP ⇌ ADP + dADP  (cytosol)
   Genes: peg.2056

30. 2'-Deoxyadenosine 5'-monophosphate phosphohydrolase, EC 3.1.3.5
   H2O + dAMP → Phosphate + H+ + Deoxyadenosine  (cytosol)
   Genes: (peg.153) or (peg.890)

Genes: peg.401, peg.1961, peg.196, peg.5, peg.6, peg.355, peg.1786, peg.354, peg.1580, peg.2056, peg.115, peg.1412, peg.147, peg.153, peg.890, peg.589, peg.352, peg.1077

Subsystem: Purine conversions